blankName (saracardoso/Metabolic_Models): Peptide metabolism (part 2 of 2)
Organism: Homo sapiens
242 reactions.

- 2 H2O + Lysyl-Cysteinyl-Histidine → cysteine + histidine + lysine in the cytosol. Metabolism (Formation/Degradation) of LysCysHis, no gene assigned. Closed in the default model.
- 2 H2O + Lysyl-Glutaminyl-Phenylalanine → glutamine + lysine + phenylalanine in the cytosol. Metabolism (Formation/Degradation) of LysGlnPhe, no gene assigned. Closed in the default model.
- 2 H2O + Lysyl-Glutamyl-Glutamate → 2 glutamate + lysine in the cytosol. Metabolism (Formation/Degradation) of LysGluGlu, no gene assigned. Closed in the default model.
- 2 H2O + Lysyl-Lysyl-Lysine → 3 lysine in the cytosol. Metabolism (Formation/Degradation) of LysLysLys, no gene assigned. Closed in the default model.
- 2 H2O + Lysyl-Phenylalanyl-Isoleucine → isoleucine + lysine + phenylalanine in the cytosol. Metabolism (Formation/Degradation) of LysPheIle, no gene assigned. Closed in the default model.
- 2 H2O + Lysyl-Tryptophanyl-Arginine → arginine + lysine + tryptophan in the cytosol. Metabolism (Formation/Degradation) of LysTrpArg, no gene assigned. Closed in the default model.
- 2 H2O + Lysyl-Tyrosyl-Isoleucine → isoleucine + lysine + tyrosine in the cytosol. Metabolism (Formation/Degradation) of LystyrIle, no gene assigned. Closed in the default model.
- 2 H2O + Lysyl-Valyl-Phenylalanine → lysine + phenylalanine + valine in the cytosol. Metabolism (Formation/Degradation) of LysValPhe, no gene assigned. Closed in the default model.
- 2 H2O + Lysyl-Valyl-Tryptophan → lysine + tryptophan + valine in the cytosol. Metabolism (Formation/Degradation) of LysValTrp, no gene assigned. Closed in the default model.
- 2 H2O + Methionyl-Arginyl-Leucine → arginine + leucine + methionine in the cytosol. Metabolism (Formation/Degradation) of MetArgLeu, no gene assigned. Closed in the default model.
- 2 H2O + Methionyl-Asparaginyl-Tyrosine → asparagine + methionine + tyrosine in the cytosol. Metabolism (Formation/Degradation) of MetAsntyr, no gene assigned. Closed in the default model.
- 2 H2O + Methionyl-Glutaminyl-Tyrosine → glutamine + methionine + tyrosine in the cytosol. Metabolism (Formation/Degradation) of MetGlntyr, no gene assigned. Closed in the default model.
- 2 H2O + Methionyl-Glycyl-Arginine → arginine + glycine + methionine in the cytosol. Metabolism (Formation/Degradation) of MetGlyArg, no gene assigned. Closed in the default model.
- 2 H2O + Methionyl-Histidyl-Lysine → histidine + lysine + methionine in the cytosol. Metabolism (Formation/Degradation) of MetHisLys, no gene assigned. Closed in the default model.
- 2 H2O + Methionyl-Methionyl-Isoleucine → isoleucine + 2 methionine in the cytosol. Metabolism (Formation/Degradation) of MetMetIle, no gene assigned. Closed in the default model.
- 2 H2O + Methionyl-Phenylalanyl-Arginine → arginine + methionine + phenylalanine in the cytosol. Metabolism (Formation/Degradation) of MetPheArg, no gene assigned. Closed in the default model.
- 2 H2O + Methionyl-Tryptophanyl-Phenylalanine → methionine + phenylalanine + tryptophan in the cytosol. Metabolism (Formation/Degradation) of MetTrpPhe, no gene assigned. Closed in the default model.
- 2 H2O + Phenylalanyl-Asparaginyl-Methionine → asparagine + methionine + phenylalanine in the cytosol. Metabolism (Formation/Degradation) of PheAsnMet, no gene assigned. Closed in the default model.
- H2O + Phenylalanyl-Aspartate → aspartate + phenylalanine in the cytosol. Metabolism (Formation/Degradation) of PheAsp, no gene assigned. Closed in the default model.
- 2 H2O + Phenylalanyl-Glutaminyl-Phenylalanine → glutamine + 2 phenylalanine in the cytosol. Metabolism (Formation/Degradation) of PheGlnPhe, no gene assigned. Closed in the default model.
- H2O + Phenylalanyl-Leucine → leucine + phenylalanine in the cytosol. Metabolism (Formation/Degradation) of PheLeu, no gene assigned. Closed in the default model.
- 2 H2O + Phenylalanyl-Leucyl-Aspartate → aspartate + leucine + phenylalanine in the cytosol. Metabolism (Formation/Degradation) of PheLeuAsp, no gene assigned. Closed in the default model.
- 2 H2O + Phenylalanyl-Leucyl-Histidine → histidine + leucine + phenylalanine in the cytosol. Metabolism (Formation/Degradation) of PheLeuHis, no gene assigned. Closed in the default model.
- 2 H2O + Phenylalanyl-Lysyl-Alanine → alanine + lysine + phenylalanine in the cytosol. Metabolism (Formation/Degradation) of PheLysAla, no gene assigned. Closed in the default model.
- 2 H2O + Phenylalanyl-Lysyl-Proline → lysine + phenylalanine + proline in the cytosol. Metabolism (Formation/Degradation) of PheLysPro, no gene assigned. Closed in the default model.
- H2O + Phenylalanyl-Phenylalanine → 2 phenylalanine in the cytosol. Metabolism (Formation/Degradation) of PhePhe, no gene assigned. Closed in the default model.
- 2 H2O + Phenylalanyl-Phenylalaninyl-Asparagine → asparagine + 2 phenylalanine in the cytosol. Metabolism (Formation/Degradation) of PhePheAsn, no gene assigned. Closed in the default model.
- 2 H2O + Phenylalanyl-Phenylalaninyl-Threonine → 2 phenylalanine + threonine in the cytosol. Metabolism (Formation/Degradation) of PhePheThr, no gene assigned. Closed in the default model.
- 2 H2O + Phenylalanyl-Prolyl-Arginine → arginine + phenylalanine + proline in the cytosol. Metabolism (Formation/Degradation) of PheProArg, no gene assigned. Closed in the default model.
- 2 H2O + Phenylalanyl-Seryl-Tryptophan → phenylalanine + serine + tryptophan in the cytosol. Metabolism (Formation/Degradation) of PheSerTrp, no gene assigned. Closed in the default model.
- 2 H2O + Phenylalanyl-Threonyl-Lysine → lysine + phenylalanine + threonine in the cytosol. Metabolism (Formation/Degradation) of PheThrLys, no gene assigned. Closed in the default model.
- 2 H2O + Phenylalanyl-Tryptophanyl-Leucine → leucine + phenylalanine + tryptophan in the cytosol. Metabolism (Formation/Degradation) of PheTrpLeu, no gene assigned. Closed in the default model.
- H2O + Phenylalanyl-Tyrosine → phenylalanine + tyrosine in the cytosol. Metabolism (Formation/Degradation) of Phetyr, no gene assigned. Closed in the default model.
- 2 H2O + Phenylalanyl-Tyrosinyl-Glutamine → glutamine + phenylalanine + tyrosine in the cytosol. Metabolism (Formation/Degradation) of PhetyrGln, no gene assigned. Closed in the default model.
- 2 H2O + Phenylalanyl-Tyrosinyl-Lysine → lysine + phenylalanine + tyrosine in the cytosol. Metabolism (Formation/Degradation) of PhetyrLys, no gene assigned. Closed in the default model.
- 2 H2O + Prolyl-Arginyl-Aspartate → arginine + aspartate + proline in the cytosol. Metabolism (Formation/Degradation) of ProArgAsp, no gene assigned. Closed in the default model.
- 2 H2O + Prolyl-Arginyl-Cysteine → arginine + cysteine + proline in the cytosol. Metabolism (Formation/Degradation) of ProArgCys, no gene assigned. Closed in the default model.
- 2 H2O + Prolyl-Asparaginyl-Cysteine → asparagine + cysteine + proline in the cytosol. Metabolism (Formation/Degradation) of ProAsnCys, no gene assigned. Closed in the default model.
- H2O + Prolyl-Cysteine → cysteine + proline in the cytosol. Metabolism (Formation/Degradation) of ProCys, no gene assigned. Closed in the default model.
- 2 H2O + Prolyl-Glutaminyl-Proline → glutamine + 2 proline in the cytosol. Metabolism (Formation/Degradation) of ProGlnPro, no gene assigned. Closed in the default model.
- 2 H2O + Prolyl-Glutamatsyl-Lysine → glutamate + lysine + proline in the cytosol. Metabolism (Formation/Degradation) of ProGluLys, no gene assigned. Closed in the default model.
- H2O + Prolyl-Histidine → histidine + proline in the cytosol. Metabolism (Formation/Degradation) of ProHis, no gene assigned. Closed in the default model.
- 2 H2O + Prolyl-Histidyl-Tyrosine → H+ + histidine + proline + tyrosine in the cytosol. Metabolism (Formation/Degradation) of ProHistyr, no gene assigned. Closed in the default model.
- 2 H2O + Prolyl-Leucyl-Arginine → arginine + leucine + proline in the cytosol. Metabolism (Formation/Degradation) of ProLeuArg, no gene assigned. Closed in the default model.
- 2 H2O + Prolyl-Lysyl-Proline → lysine + 2 proline in the cytosol. Metabolism (Formation/Degradation) of ProLysPro, no gene assigned. Closed in the default model.
- H2O + Prolyl-Phenylalanine → phenylalanine + proline in the cytosol. Metabolism (Formation/Degradation) of ProPhe, no gene assigned. Closed in the default model.
- 2 H2O + Prolyl-Prolyl-Arginine → arginine + 2 proline in the cytosol. Metabolism (Formation/Degradation) of ProProArg, no gene assigned. Closed in the default model.
- 2 H2O + Prolyl-Prolyl-Proline → 3 proline in the cytosol. Metabolism (Formation/Degradation) of ProProPro, no gene assigned. Closed in the default model.
- 2 H2O + Prolyl-Tryptophanyl-Lysine → lysine + proline + tryptophan in the cytosol. Metabolism (Formation/Degradation) of ProTrpLys, no gene assigned. Closed in the default model.
- 2 H2O + Prolyl-Tryptophanyl-Threonine → proline + threonine + tryptophan in the cytosol. Metabolism (Formation/Degradation) of ProTrpThr, no gene assigned. Closed in the default model.
- 2 H2O + Prolyl-Valyl-Glutamine → glutamine + proline + valine in the cytosol. Metabolism (Formation/Degradation) of ProValGln, no gene assigned. Closed in the default model.
- 2 H2O + Seryl-Arginyl-Alanine → alanine + arginine + serine in the cytosol. Metabolism (Formation/Degradation) of SerArgAla, no gene assigned. Closed in the default model.
- 2 H2O + Seryl-Arginyl-Tryptophan → arginine + serine + tryptophan in the cytosol. Metabolism (Formation/Degradation) of SerArgTrp, no gene assigned. Closed in the default model.
- 2 H2O + Seryl-Cysteinyl-Arginine → arginine + cysteine + serine in the cytosol. Metabolism (Formation/Degradation) of SerCysArg, no gene assigned. Closed in the default model.
- 2 H2O + Seryl-Glycyl-Glutamate → glutamate + glycine + serine in the cytosol. Metabolism (Formation/Degradation) of SerGlyGlu, no gene assigned. Closed in the default model.
- 2 H2O + Seryl-Lysyl-Histidine → histidine + lysine + serine in the cytosol. Metabolism (Formation/Degradation) of SerLysHis, no gene assigned. Closed in the default model.
- 2 H2O + Seryl-Phenylalanyl-Lysine → lysine + phenylalanine + serine in the cytosol. Metabolism (Formation/Degradation) of SerPheLys, no gene assigned. Closed in the default model.
- 2 H2O + Seryl-Tryptophanyl-Histidine → histidine + serine + tryptophan in the cytosol. Metabolism (Formation/Degradation) of SerTrpHis, no gene assigned. Closed in the default model.
- 2 H2O + Threonyl-Arginyl-Tyrosine → arginine + threonine + tyrosine in the cytosol. Metabolism (Formation/Degradation) of ThrArgtyr, no gene assigned. Closed in the default model.
- 2 H2O + Threonyl-Asparaginyl-Tyrosine → asparagine + threonine + tyrosine in the cytosol. Metabolism (Formation/Degradation) of ThrAsntyr, no gene assigned. Closed in the default model.
- 2 H2O + Threonyl-Glutaminyl-Glutamate → glutamate + glutamine + threonine in the cytosol. Metabolism (Formation/Degradation) of ThrGlnGlu, no gene assigned. Closed in the default model.
- 2 H2O + Threonyl-Glutaminyl-Tyrosine → glutamine + threonine + tyrosine in the cytosol. Metabolism (Formation/Degradation) of ThrGlntyr, no gene assigned. Closed in the default model.
- 2 H2O + Threonyl-Histidinyl-Histidine → 2 histidine + threonine in the cytosol. Metabolism (Formation/Degradation) of ThrHisHis, no gene assigned. Closed in the default model.
- 2 H2O + Threonyl-Isoleucyl-Arginine → arginine + isoleucine + threonine in the cytosol. Metabolism (Formation/Degradation) of ThrIleArg, no gene assigned. Closed in the default model.
- 2 H2O + Threonyl-Methionyl-Arginine → arginine + methionine + threonine in the cytosol. Metabolism (Formation/Degradation) of ThrMetArg, no gene assigned. Closed in the default model.
- 2 H2O + Threonyl-Phenylalanyl-Arginine → arginine + phenylalanine + threonine in the cytosol. Metabolism (Formation/Degradation) of ThrPheArg, no gene assigned. Closed in the default model.
- 2 H2O + Threonyl-Seryl-Arginine → arginine + serine + threonine in the cytosol. Metabolism (Formation/Degradation) of ThrSerArg, no gene assigned. Closed in the default model.
- 2 H2O + Threonyl-Threonyl-Arginine → arginine + 2 threonine in the cytosol. Metabolism (Formation/Degradation) of ThrThrArg, no gene assigned. Closed in the default model.
- 2 H2O + Threonyl-Tyrosyl-Methionine → methionine + threonine + tyrosine in the cytosol. Metabolism (Formation/Degradation) of ThrtyrMet, no gene assigned. Closed in the default model.
- 2 H2O + Tryptophanyl-Alanyl-Proline → alanine + proline + tryptophan in the cytosol. Metabolism (Formation/Degradation) of TrpAlaPro, no gene assigned. Closed in the default model.
- 2 H2O + Tryptophanyl-Arginyl-Alanine → alanine + arginine + tryptophan in the cytosol. Metabolism (Formation/Degradation) of TrpArgAla, no gene assigned. Closed in the default model.
- 2 H2O + Tryptophanyl-Aspartyl-Aspartate → 2 aspartate + tryptophan in the cytosol. Metabolism (Formation/Degradation) of TrpAspAsp, no gene assigned. Closed in the default model.
- 2 H2O + Tryptophanyl-Glutaminyl-Glutamine → 2 glutamine + tryptophan in the cytosol. Metabolism (Formation/Degradation) of TrpGlnGln, no gene assigned. Closed in the default model.
- 2 H2O + Tryptophanyl-Glutamyl-Glycine → glutamate + glycine + tryptophan in the cytosol. Metabolism (Formation/Degradation) of TrpGluGly, no gene assigned. Closed in the default model.
- 2 H2O + Tryptophanyl-Glutamyl-Leucine → glutamate + leucine + tryptophan in the cytosol. Metabolism (Formation/Degradation) of TrpGluLeu, no gene assigned. Closed in the default model.
- 2 H2O + Tryptophanyl-Glutamyl-Proline → glutamate + proline + tryptophan in the cytosol. Metabolism (Formation/Degradation) of TrpGluPro, no gene assigned. Closed in the default model.
- 2 H2O + Tryptophanyl-Glutamyl-Tyrosine → glutamate + tryptophan + tyrosine in the cytosol. Metabolism (Formation/Degradation) of TrpGlutyr, no gene assigned. Closed in the default model.
- 2 H2O + Tryptophanyl-Glycyl-Valine → glycine + tryptophan + valine in the cytosol. Metabolism (Formation/Degradation) of TrpGlyVal, no gene assigned. Closed in the default model.
- 2 H2O + Tryptophanyl-Histidyl-Methionine → histidine + methionine + tryptophan in the cytosol. Metabolism (Formation/Degradation) of TrpHisMet, no gene assigned. Closed in the default model.
- 2 H2O + Tryptophanyl-Isoleucyl-Lysine → isoleucine + lysine + tryptophan in the cytosol. Metabolism (Formation/Degradation) of TrpIleLys, no gene assigned. Closed in the default model.
- 2 H2O + Tryptophanyl-Isoleucyl-Tryptophan → isoleucine + 2 tryptophan in the cytosol. Metabolism (Formation/Degradation) of TrpIleTrp, no gene assigned. Closed in the default model.
- 2 H2O + Tryptophanyl-Leucyl-Valine → leucine + tryptophan + valine in the cytosol. Metabolism (Formation/Degradation) of TrpLeuVal, no gene assigned. Closed in the default model.
- H2O + Tryptophanyl-Lysine → lysine + tryptophan in the cytosol. Metabolism (Formation/Degradation) of TrpLys, no gene assigned. Closed in the default model.
- 2 H2O + Tryptophanyl-Methionyl-Arginine → arginine + methionine + tryptophan in the cytosol. Metabolism (Formation/Degradation) of TrpMetArg, no gene assigned. Closed in the default model.
- 2 H2O + Tryptophanyl-Methionyl-Valine → methionine + tryptophan + valine in the cytosol. Metabolism (Formation/Degradation) of TrpMetVal, no gene assigned. Closed in the default model.
- H2O + Tryptophanyl-Phenylalanine → phenylalanine + tryptophan in the cytosol. Metabolism (Formation/Degradation) of TrpPhe, no gene assigned. Closed in the default model.
- 2 H2O + Tryptophanyl-Prolyl-Leucine → leucine + proline + tryptophan in the cytosol. Metabolism (Formation/Degradation) of TrpProLeu, no gene assigned. Closed in the default model.
- 2 H2O + Tryptophanyl-Prolyl-Valine → proline + tryptophan + valine in the cytosol. Metabolism (Formation/Degradation) of TrpProVal, no gene assigned. Closed in the default model.
- 2 H2O + Tryptophanyl-Seryl-Tyrosine → serine + tryptophan + tyrosine in the cytosol. Metabolism (Formation/Degradation) of TrpSertyr, no gene assigned. Closed in the default model.
- 2 H2O + Tryptophanyl-Threonyl-Glutamate → glutamate + threonine + tryptophan in the cytosol. Metabolism (Formation/Degradation) of TrpThrGlu, no gene assigned. Closed in the default model.
- 2 H2O + Tryptophanyl-Threonyl-Isoleucine → isoleucine + threonine + tryptophan in the cytosol. Metabolism (Formation/Degradation) of TrpThrIle, no gene assigned. Closed in the default model.
- 2 H2O + Tryptophanyl-Threonyl-Tyrosine → threonine + tryptophan + tyrosine in the cytosol. Metabolism (Formation/Degradation) of TrpThrtyr, no gene assigned. Closed in the default model.
- 2 H2O + Tryptophanyl-Tyrosyl-Glutamine → glutamine + tryptophan + tyrosine in the cytosol. Metabolism (Formation/Degradation) of TrptyrGln, no gene assigned. Closed in the default model.
- 2 H2O + Tryptophanyl-Tyrosyl-Tyrosine → tryptophan + 2 tyrosine in the cytosol. Metabolism (Formation/Degradation) of Trptyrtyr, no gene assigned. Closed in the default model.
- 2 H2O + Tryptophanyl-Valyl-Aspartate → aspartate + tryptophan + valine in the cytosol. Metabolism (Formation/Degradation) of TrpValAsp, no gene assigned. Closed in the default model.
- H2O + Tyrosyl-Alanine → alanine + tyrosine in the cytosol. Metabolism (Formation/Degradation) of TyrAla, no gene assigned. Closed in the default model.
- 2 H2O + Tyrosyl-Alaninyl-Phenylalanine → alanine + phenylalanine + tyrosine in the cytosol. Metabolism (Formation/Degradation) of TyrAlaPhe, no gene assigned. Closed in the default model.
- 2 H2O + Tyrosyl-Arginyl-Glutamate → arginine + glutamate + tyrosine in the cytosol. Metabolism (Formation/Degradation) of TyrArgGlu, no gene assigned. Closed in the default model.
- 2 H2O + Tyrosyl-Arginyl-Serine → arginine + serine + tyrosine in the cytosol. Metabolism (Formation/Degradation) of TyrArgSer, no gene assigned. Closed in the default model.
- 2 H2O + Tyrosyl-Aspartyl-Arginine → arginine + aspartate + tyrosine in the cytosol. Metabolism (Formation/Degradation) of TyrAspArg, no gene assigned. Closed in the default model.
- 2 H2O + Tyrosyl-Cysteinyl-Glycine → cysteine + glycine + tyrosine in the cytosol. Metabolism (Formation/Degradation) of TyrCysGly, no gene assigned. Closed in the default model.
- 2 H2O + Tyrosyl-Cysteinyl-Threonine → cysteine + threonine + tyrosine in the cytosol. Metabolism (Formation/Degradation) of TyrCysThr, no gene assigned. Closed in the default model.
- H2O + Tyrosyl-Glutamate → glutamate + tyrosine in the cytosol. Metabolism (Formation/Degradation) of TyrGlu, no gene assigned. Closed in the default model.
- 2 H2O + Tyrosyl-Leucyl-Arginine → arginine + leucine + tyrosine in the cytosol. Metabolism (Formation/Degradation) of TyrLeuArg, no gene assigned. Closed in the default model.
- 2 H2O + Tyrosyl-Phenylalanyl-Tyrosine → phenylalanine + 2 tyrosine in the cytosol. Metabolism (Formation/Degradation) of TyrPhetyr, no gene assigned. Closed in the default model.
- H2O + Tyrosyl-Threonine → threonine + tyrosine in the cytosol. Metabolism (Formation/Degradation) of TyrThr, no gene assigned. Closed in the default model.
- 2 H2O + Tyrosyl-Tryptophanyl-Phenylalanine → phenylalanine + tryptophan + tyrosine in the cytosol. Metabolism (Formation/Degradation) of TyrTrpPhe, no gene assigned. Closed in the default model.
- H2O + Tyrosyl-Tyrosine → 2 tyrosine in the cytosol. Metabolism (Formation/Degradation) of Tyrtyr, no gene assigned. Closed in the default model.
- 2 H2O + Tyrosyl-Valyl-Methionine → methionine + tyrosine + valine in the cytosol. Metabolism (Formation/Degradation) of TyrValMet, no gene assigned. Closed in the default model.
- 2 H2O + Valyl-Arginyl-Glycine → arginine + glycine + valine in the cytosol. Metabolism (Formation/Degradation) of ValArgGly, no gene assigned. Closed in the default model.
- 2 H2O + Valyl-Histidyl-Asparagine → asparagine + histidine + valine in the cytosol. Metabolism (Formation/Degradation) of ValHisAsn, no gene assigned. Closed in the default model.
- 2 H2O + Valyl-Leucyl-Phenylalanine → leucine + phenylalanine + valine in the cytosol. Metabolism (Formation/Degradation) of ValLeuPhe, no gene assigned. Closed in the default model.
- 2 H2O + Valyl-Lysyl-Tyrosine → lysine + tyrosine + valine in the cytosol. Metabolism (Formation/Degradation) of ValLystyr, no gene assigned. Closed in the default model.
- 2 H2O + Valyl-Phenylalanyl-Arginine → arginine + phenylalanine + valine in the cytosol. Metabolism (Formation/Degradation) of ValPheArg, no gene assigned. Closed in the default model.
- 2 H2O + Valyl-Prolyl-Tryptophan → proline + tryptophan + valine in the cytosol. Metabolism (Formation/Degradation) of ValProTrp, no gene assigned. Closed in the default model.
- 2 H2O + Valyl-Seryl-Arginine → arginine + serine + valine in the cytosol. Metabolism (Formation/Degradation) of ValSerArg, no gene assigned. Closed in the default model.
- 2 H2O + Valyl-Tryptophanyl-Phenylalanine → phenylalanine + tryptophan + valine in the cytosol. Metabolism (Formation/Degradation) of ValTrpPhe, no gene assigned. Closed in the default model.
- 2 H2O + Valyl-Tryptophanyl-Valine → tryptophan + 2 valine in the cytosol. Metabolism (Formation/Degradation) of ValTrpVal, no gene assigned. Closed in the default model.
- H2O + Valyl-Valine → 2 valine in the cytosol. Metabolism (Formation/Degradation) of ValVal, no gene assigned. Closed in the default model.
- 2 H2O + Tryptophanyl-Glycyl-Aspartate → aspartate + glycine + tryptophan in the cytosol. Metabolism (Formation/Degradation) of TrpGlyAsp, no gene assigned. Closed in the default model.